Cysteine Metabolism in an organism or community that the file does not name
Subsystem of yl_cyto_manipulated (erik40021/Modeling_iGEM), a genome-scale metabolic model of an organism or community that the file does not name. It holds 9 reactions.

- Acetyl_CoA + L_Serine → Coenzyme_A + O Acetyl L serine in the cytoplasm. serine O acetyltransferase irreversible, no gene assigned.
- O Acetyl L serine + Hydrogen_sulfide → H + Acetate + L_Cysteine in the cytoplasm. cysteine synthase (EC 2.5.1.47, 2.5.1.65), no gene assigned.
- ATP + L_Cysteine + tRNA Cys → AMP + Diphosphate + L Cysteinyl tRNA Cys in the cytoplasm. Cysteinyl tRNA synthetase (EC 6.1.1.15, 6.1.1.16), no gene assigned.
- H + ADP + Sulfate ⇌ Phosphate + Adenosine 5 phosphosulfate in the cytoplasm. sulfate adenylyltransferase ADP (EC 2.7.7.5), no gene assigned.
- ATP + Adenosine 5 phosphosulfate → H + ADP + 3 Phosphoadenylyl sulfate in the cytoplasm. adenylyl sulfate kinase (EC 2.7.1.25), no gene assigned.
- 3 Phosphoadenylyl sulfate + Reduced_thioredoxin → 2 H + Adenosine 3 5 bisphosphate + Sulfite + Oxidized_thioredoxin in the cytoplasm. phosphoadenylyl sulfate reductase thioredoxin (EC 1.8.4.8), no gene assigned.
- H2O + Adenosine 3 5 bisphosphate → Phosphate + AMP in the cytoplasm. 3 5 bisphosphate nucleotidase (EC 3.1.3.7, 3.1.3.97), no gene assigned.
- 3 H2O + 3 NADP+ + Hydrogen_sulfide ⇌ 5 H + 3 Nicotinamide adenine dinucleotide phosphate reduced + Sulfite in the cytoplasm. sulfite reductase NADPH2 (EC 1.8.1.2), no gene assigned.
- H + ATP + Sulfate → Diphosphate + Adenosine 5 phosphosulfate in the cytoplasm. sulfate adenylyltransferase (EC 2.7.7.4), no gene assigned.